MLST in Anaplasma marginale str. St. Maries
Subsystem of Anaplasma_marginale_str._St._Maries_SEED_model (yw595/SEED), a genome-scale metabolic model of Anaplasma marginale str. St. Maries. It holds 3 reactions and 2 genes.

1. ATP:(d)GMP phosphotransferase (rxn00239), EC 2.7.4.8
   ATP + GMP <-> ADP + GDP  (cytosol)
   Genes: peg.247

2. D-Glyceraldehyde-3-phosphate ketol-isomerase (rxn00747), EC 5.3.1.1
   Glyceraldehyde3-phosphate <-> Glycerone-phosphate  (cytosol)
   Genes: peg.55

3. ATP:(d)GMP phosphotransferase (rxn01509), EC 2.7.4.8
   ATP + dGMP <-> ADP + dGDP  (cytosol)
   Genes: peg.247

Genes: peg.247, peg.55